Purine and Pyrimidine Biosynthesis in an organism or community that the file does not name
Subsystem of SRR9206475.asm1 (Gibbons-Lab/2021_microbiome_course_data), a genome-scale metabolic model of an organism or community that the file does not name. It holds 28 reactions and 29 genes.
The model file names no subsystems; reactions are grouped by the subsystem or pathway that their identifiers have in BiGG, VMH, KEGG or MetaCyc, so a group may be only a fragment of its pathway.

- L-Aspartate + GTP + IMP -> N6-(1,2-Dicarboxyethyl)-AMP + GDP + 2 H+ + Phosphate in the cytosol. Adenylosuccinate synthase (EC 6.3.4.4), encoded by k141_887_9. Rhea 15753, 15754; KEGG R01135; MetaNetX MNXR95495.
- N6-(1,2-Dicarboxyethyl)-AMP <-> AMP + Fumarate in the cytosol. Adenylsuccinate lyase (EC 4.3.2.2), encoded by k141_108_42. Rhea 16853, 16854; KEGG R01083; MetaNetX MNXR95493.
- (S)-2-[5-Amino-1-(5-phospho-D-ribosyl)imidazole-4-carboxamido]succinate <-> 5-Amino-1-(5-Phospho-D-ribosyl)imidazole-4-carboxamide + Fumarate in the cytosol. Adenylosuccinate lyase (EC 4.3.2.2), encoded by k141_108_42. Rhea 23920, 23921; KEGG R04559; MetaNetX MNXR108966.
- 10-Formyltetrahydrofolate + 5-Amino-1-(5-Phospho-D-ribosyl)imidazole-4-carboxamide <-> 5-Formamido-1-(5-phospho-D-ribosyl)imidazole-4-carboxamide + 5,6,7,8-Tetrahydrofolate in the cytosol. Phosphoribosylaminoimidazolecarboxamide formyltransferase (EC 2.1.2.3), encoded by k141_298_17 or k141_897_72. Rhea 22192, 22193; KEGG R04560; MetaNetX MNXR95639.
- H2O + IMP <-> 5-Formamido-1-(5-phospho-D-ribosyl)imidazole-4-carboxamide in the cytosol. IMP cyclohydrolase (EC 2.1.2.3, 3.5.4.10), encoded by k141_298_17 or k141_897_72. Rhea 18445, 18446; KEGG R01127; MetaNetX MNXR100783.
- 10-Formyltetrahydrofolate + N1-(5-Phospho-D-ribosyl)glycinamide <-> N2-Formyl-N1-(5-phospho-D-ribosyl)glycinamide + H+ + 5,6,7,8-Tetrahydrofolate in the cytosol. Phosphoribosylglycinamide formyltransferase (EC 2.1.2.2), encoded by k141_107_16 or k141_266_89 or k141_281_51 or k141_413_76. Rhea 15053, 15054; KEGG R04325; MetaNetX MNXR99623.
- ATP + N2-Formyl-N1-(5-phospho-D-ribosyl)glycinamide + L-Glutamine + H2O -> ADP + 2-(Formamido)-N1-(5-phospho-D-ribosyl)acetamidine + L-Glutamate + 2 H+ + Phosphate in the cytosol. Phosphoribosylformylglycinamidine synthase (EC 6.3.5.3), encoded by k141_543_17. Rhea 17129, 17130; MetaNetX MNXR138721.
- ATP + 2-(Formamido)-N1-(5-phospho-D-ribosyl)acetamidine -> ADP + 5-amino-1-(5-phospho-D-ribosyl)imidazole + H+ + Phosphate in the cytosol. Phosphoribosylaminoimidazole synthase (EC 6.3.3.1), encoded by k141_107_16. Rhea 23032, 23033; MetaNetX MNXR138720.
- 5-amino-1-(5-phospho-D-ribosyl)imidazole + ATP + Bicarbonate -> 5-phosphoribosyl-5-carboxyaminoimidazole + ADP + H+ + Phosphate in the cytosol. Phosphoribosylaminoimidazole carboxylase (EC 6.3.4.18), encoded by k141_413_76 or k141_812_51. Rhea 19317, 19318; MetaNetX MNXR95644.
- 5-amino-1-(5-phospho-D-ribosyl)imidazole-4-carboxylate <-> 5-phosphoribosyl-5-carboxyaminoimidazole in the cytosol. Phosphoribosylaminoimidazole carboxylase (mutase rxn) (EC 5.4.99.18), encoded by k141_812_51. Rhea 13193, 13194; KEGG R07405; MetaNetX MNXR95645.
- (S)-Dihydroorotate + Fumarate -> Orotate + Succinate in the cytosol. Fumarate dependent DHORD (EC 1.3.98.1), encoded by k141_281_24 or k141_534_6. Rhea 30059, 30060; KEGG R01867; MetaNetX MNXR97425.
- Orotidine 5'-phosphate + Diphosphate <-> Orotate + 5-Phospho-alpha-D-ribose 1-diphosphate in the cytosol. Orotate phosphoribosyltransferase (EC 2.4.2.10), encoded by k141_582_41. Rhea 10380, 10381; KEGG R01870; MetaNetX MNXR102231.
- L-Glutamine + H2O + 5-Phospho-alpha-D-ribose 1-diphosphate -> L-Glutamate + Diphosphate + 5-Phospho-beta-D-ribosylamine in the cytosol. Glutamine phosphoribosyldiphosphate amidotransferase (EC 2.4.2.14), encoded by k141_857_15 or k141_897_39. Rhea 14905, 14906; KEGG R01072; MetaNetX MNXR100287.
- ATP + Glycine + 5-Phospho-beta-D-ribosylamine <-> ADP + N1-(5-Phospho-D-ribosyl)glycinamide + H+ + Phosphate in the cytosol. Phosphoribosylglycinamide synthase (EC 6.3.4.13), encoded by k141_107_16. KEGG R04144; MetaNetX MNXR103139.
- ATP + Formate + N1-(5-Phospho-D-ribosyl)glycinamide -> ADP + N2-Formyl-N1-(5-phospho-D-ribosyl)glycinamide + H+ + Phosphate in the cytosol. GAR transformylase-T (EC 2.1.2.-), encoded by k141_266_89 or k141_413_76. Rhea 24829, 24830; KEGG R06974; MetaNetX MNXR100042.
- L-Aspartate + Carbamoyl phosphate -> N-Carbamoyl-L-aspartate + H+ + Phosphate in the cytosol. Aspartate carbamoyltransferase (EC 2.1.3.2), encoded by k141_413_53 or k141_897_37 or (k141_413_53 and k141_818_4). Rhea 20013, 20014; KEGG R01397; MetaNetX MNXR96080.
- (S)-Dihydroorotate + H2O <-> N-Carbamoyl-L-aspartate + H+ in the cytosol. Dihydroorotase (EC 3.5.2.3), encoded by k141_818_4 or k141_897_37. Rhea 24296, 24297; KEGG R01993; MetaNetX MNXR97428.
- ATP + L-Glutamine + H2O + UTP -> ADP + CTP + L-Glutamate + 2 H+ + Phosphate in the cytosol. CTP synthase (glutamine) (EC 6.3.4.2), encoded by k141_897_4. Rhea 26426, 26427; KEGG R00573; MetaNetX MNXR96945.
- (S)-Dihydroorotate + Ubiquinone-8 -> Orotate + Ubiquinol-8 in the cytosol. Dihydoorotic acid dehydrogenase (quinone8), encoded by k141_534_7 or (k141_534_6 and k141_534_7). Rhea 28687, 28688; MetaNetX MNXR97418.
- (S)-Dihydroorotate + Menaquinone 8 -> Menaquinol 8 + Orotate in the cytosol. Dihydroorotic acid (menaquinone-8), encoded by k141_534_6 and k141_534_7. Rhea 29199, 29200; MetaNetX MNXR97421.
- (S)-Dihydroorotate + O2 -> Hydrogen peroxide + Orotate in the cytosol. Dihydoorotic acid dehydrogenase  irreversible (EC 1.3.99.11), encoded by k141_534_6 or (k141_534_6 and k141_534_7). Rhea 15441, 15442; MetaNetX MNXR97426.
- H2O + IMP + NAD+ -> H+ + NADH + Xanthosine 5'-phosphate in the cytosol. IMP dehydrogenase (EC 1.1.1.205), encoded by k141_385_3. Rhea 11708, 11709; KEGG R01130; MetaNetX MNXR100830.
- ATP + Ammonium + Xanthosine 5'-phosphate -> AMP + GMP + 2 H+ + Diphosphate in the cytosol. GMP synthase (EC 6.3.5.2), encoded by k141_368_10 or k141_548_12. Rhea 18301, 18302; KEGG R01230; MetaNetX MNXR100383.
- DATP + GMP <-> DADP + GDP in the cytosol. Guanylate kinase  GMPdATP (EC 2.7.4.8), encoded by k141_294_72. MetaNetX MNXR100145.
- ATP + L-Glutamine + H2O + Xanthosine 5'-phosphate -> AMP + L-Glutamate + GMP + 2 H+ + Diphosphate in the cytosol. GMP synthase (EC 6.3.5.2), encoded by k141_368_10 or k141_548_12. Rhea 11680, 11681; KEGG R01231; MetaNetX MNXR100384.
- H+ + Orotidine 5'-phosphate -> CO2 + UMP in the cytosol. Orotidine-5'-phosphate decarboxylase (EC 4.1.1.23), encoded by k141_589_22. Rhea 11596, 11597; KEGG R00965; MetaNetX MNXR102190.
- 5-amino-1-(5-phospho-D-ribosyl)imidazole-4-carboxylate + L-Aspartate + ATP -> (S)-2-[5-Amino-1-(5-phospho-D-ribosyl)imidazole-4-carboxamido]succinate + ADP + H+ + Phosphate in the cytosol. Phosphoribosylaminoimidazolesuccinocarboxamide synthase (EC 6.3.2.6), encoded by k141_589_14. Rhea 22628, 22629; KEGG R04591; MetaNetX MNXR108987.
- Alpha-D-Ribose 5-phosphate + Uracil <-> H2O + Pseudouridine 5 phosphate in the cytosol. YUMP synthetase, encoded by k141_471_13 or (k141_108_41 and k141_582_22). MetaNetX MNXR103310.

Genes: k141_108_42, k141_887_9, k141_298_17, k141_897_72, k141_413_76, k141_812_51, k141_413_53, k141_897_37, k141_818_4, k141_897_4, k141_534_7, k141_534_6, k141_281_24, k141_107_16, k141_266_89, k141_281_51, k141_294_72, k141_857_15, k141_897_39, k141_368_10, k141_548_12, k141_385_3, k141_589_22, k141_582_41, k141_589_14, k141_543_17, k141_471_13, k141_108_41, k141_582_22